One subsystem of 673548.0 (lanl/friendlyNets), a genome-scale metabolic model of Comamonas terrae: 3 reactions and 5 genes.
The model file names no subsystems; reactions are grouped by the subsystem or pathway that their identifiers have in BiGG, VMH, KEGG or MetaCyc, so a group may be only a fragment of its pathway.

1. (R)-3-Hydroxybutanoate:NAD+ oxidoreductase, EC 1.1.1.30
   NAD + (R)-3-Hydroxybutanoate <-> NADH + H+ + Acetoacetate  (cytosol)
   Genes: Cte04_RS15465 [WP_066480271.1] or Cte04_RS20490 [WP_066483617.1]

2. succinyl-CoA:acetoacetate CoA-transferase, EC 2.8.3.5
   Succinyl-CoA + Acetoacetate <-> Succinate + Acetoacetyl-CoA  (cytosol)
   Genes: Cte04_RS13605 [WP_066478508.1] or Cte04_RS13600 [WP_066478501.1]

3. (S)-3-hydroxy-3-methylglutaryl-CoA acetoacetate-lyase (acetyl-CoA-forming), EC 4.1.3.4
   HMG-CoA <-> Acetyl-CoA + Acetoacetate  (cytosol)
   Genes: Cte04_RS15085 [WP_066479740.1]

Genes: Cte04_RS13605, Cte04_RS13600, Cte04_RS15465, Cte04_RS20490, Cte04_RS15085

Subsystem: Synthesis and degradation of ketone bodies